One subsystem of AGORA2 Burkholderia cenocepacia HI2424, a genome-scale metabolic model of Burkholderia cenocepacia HI2424, version 2.01: 199 reactions and 89 genes (part 2 of 2).

98. isotetradecanoyl-glycerol-3-phosphate O-acyltransferase, EC 2.3.1.15
   Glycerol 3-phosphate + H+ + fa1coa,Iso-C14:0 CoA Isotetradecanoyl-CoA => 1-isotetradecanoyl-sn-glycerol 3-phosphate (12-methyl-tridecanoyl, iso-C14) + CoA  (cytosol)
   Genes: WP_011546049.1 or (BCEN2424_RS12785 and BCEN2424_RS05565)

99. isotetradecanoyl-1-acylglycerol-3-phosphate O-acyltransferase, EC 2.3.1.51
   1-isotetradecanoyl-sn-glycerol 3-phosphate (12-methyl-tridecanoyl, iso-C14) + fa1coa,Iso-C14:0 CoA Isotetradecanoyl-CoA => CoA + H+ + 1,2-diisotetradecanoyl-sn-glycerol 3-phosphate (12-methyl-tridecanoyl, iso-C14)  (cytosol)
   Genes: WP_011546167.1 or BCEN2424_RS06800 or BCEN2424_RS04295

100. isotetradecanoyl-phosphatidate cytidylyltransferase, EC 2.7.7.41
   CTP + H+ + 1,2-diisotetradecanoyl-sn-glycerol 3-phosphate (12-methyl-tridecanoyl, iso-C14) => CDP-1,2-diisotetradecanoylglycerol (12-methyl-tridecanoyl, iso-C14) + Diphosphate  (cytosol)
   Genes: BCEN2424_RS06795 or WP_006478495.1 or BCEN2424_RS09995 or WP_011545154.1

101. isotetradecanoyl-CDPdiacylglycerolsn-glycerol-3-phosphate 3-phosphatidyltransferase, EC 2.7.8.5
   CDP-1,2-diisotetradecanoylglycerol (12-methyl-tridecanoyl, iso-C14) + Glycerol 3-phosphate => CMP + H+ + Phosphatidylglycerophosphate (12-methyltridecanoyl, iso-C14)  (cytosol)
   Genes: WP_011544951.1 or BCEN2424_RS20440 or BCEN2424_RS05685 or BCEN2424_RS06805

102. isotetradecanoyl-Phosphatidylglycerophosphate phosphohydrolase, EC 3.1.3.27
   H2O + Phosphatidylglycerophosphate (12-methyltridecanoyl, iso-C14) => Phosphatidylglycerol (12-methyltridecanoyl, iso-C14) + phosphate  (cytosol)
   Genes: BCEN2424_RS03125 or WP_011544552.1

103. isotetradecanoyl-CDPdiacylglycerol-serine O-phosphatidyltransferase, EC 2.7.8.8
   CDP-1,2-diisotetradecanoylglycerol (12-methyl-tridecanoyl, iso-C14) + L-serine => CMP + H+ + Phosphatidylserine (12-methyl-tridecanoyl, iso-C14)  (cytosol)
   Genes: BCEN2424_RS11300 or WP_006478254.1

104. isotetradecanoyl-phosphatidylserine decarboxylase, EC 4.1.1.65
   H+ + Phosphatidylserine (12-methyl-tridecanoyl, iso-C14) => CO2 + Phosphatidylethanolamine (12-methyl-tridecanoyl, iso-C14)  (cytosol)
   Genes: WP_041489682.1 or BCEN2424_RS11305 or BCEN2424_RS32085

105. isopentadecanoyl-glycerol-3-phosphate O-acyltransferase, EC 2.3.1.15
   Glycerol 3-phosphate + H+ + fa3coa,Iso-C15:0 CoA Isopentadecanoyl-CoA => 1-isopentadecanoyl-sn-glycerol 3-phosphate (13-methyl-tetradecanoyl, iso-C15) + CoA  (cytosol)
   Genes: WP_011546049.1 or (BCEN2424_RS05565 and BCEN2424_RS12785)

106. isopentadecanoyl-1-acylglycerol-3-phosphate O-acyltransferase, EC 2.3.1.51
   1-isopentadecanoyl-sn-glycerol 3-phosphate (13-methyl-tetradecanoyl, iso-C15) + fa3coa,Iso-C15:0 CoA Isopentadecanoyl-CoA => CoA + H+ + 1,2-diisopentadecanoyl-sn-glycerol 3-phosphate (13-methyl-tetradecanoyl, iso-C15)  (cytosol)
   Genes: WP_011546167.1 or BCEN2424_RS04295 or BCEN2424_RS06800

107. isopentadecanoyl-phosphatidate cytidylyltransferase, EC 2.7.7.41
   CTP + H+ + 1,2-diisopentadecanoyl-sn-glycerol 3-phosphate (13-methyl-tetradecanoyl, iso-C15) => CDP-1,2-diisopentadecanoylglycerol (13-methyl-tetradecanoyl, iso-C15) + Diphosphate  (cytosol)
   Genes: BCEN2424_RS09995 or WP_011545154.1 or BCEN2424_RS06795 or WP_006478495.1

108. isopentadecanoyl-CDPdiacylglycerolsn-glycerol-3-phosphate 3-phosphatidyltransferase, EC 2.7.8.5
   CDP-1,2-diisopentadecanoylglycerol (13-methyl-tetradecanoyl, iso-C15) + Glycerol 3-phosphate => CMP + H+ + Phosphatidylglycerophosphate (13-methyltetradecanoyl, iso-C15)  (cytosol)
   Genes: BCEN2424_RS06805 or BCEN2424_RS05685 or WP_011544951.1 or BCEN2424_RS20440

109. isopentadecanoyl-Phosphatidylglycerophosphate phosphohydrolase, EC 3.1.3.27
   H2O + Phosphatidylglycerophosphate (13-methyltetradecanoyl, iso-C15) => Phosphatidylglycerol (13-methyltetradecanoyl, iso-C15) + phosphate  (cytosol)
   Genes: BCEN2424_RS03125 or WP_011544552.1

110. isopentadecanoyl-CDPdiacylglycerol-serine O-phosphatidyltransferase, EC 2.7.8.8
   CDP-1,2-diisopentadecanoylglycerol (13-methyl-tetradecanoyl, iso-C15) + L-serine => CMP + H+ + Phosphatidylserine (13-methyl-tetradecanoyl, iso-C15)  (cytosol)
   Genes: BCEN2424_RS11300 or WP_006478254.1

111. isopentadecanoyl-phosphatidylserine decarboxylase, EC 4.1.1.65
   H+ + Phosphatidylserine (13-methyl-tetradecanoyl, iso-C15) => CO2 + Phosphatidylethanolamine (13-methyl-tetradecanoyl, iso-C15)  (cytosol)
   Genes: WP_041489682.1 or BCEN2424_RS11305 or BCEN2424_RS32085

112. isohexadecanoyl-glycerol-3-phosphate O-acyltransferase, EC 2.3.1.15
   Glycerol 3-phosphate + H+ + fa6coa,Iso-C16:0 CoA Isohexadecanoyl-CoA => 1-isohexadecanoyl-sn-glycerol 3-phosphate (14-methyl-pentadecanoyl, iso-C16) + CoA  (cytosol)
   Genes: WP_011546049.1 or (BCEN2424_RS12785 and BCEN2424_RS05565)

113. isohexadecanoyl-1-acylglycerol-3-phosphate O-acyltransferase, EC 2.3.1.51
   1-isohexadecanoyl-sn-glycerol 3-phosphate (14-methyl-pentadecanoyl, iso-C16) + fa6coa,Iso-C16:0 CoA Isohexadecanoyl-CoA => CoA + H+ + 1,2-diisohexadecanoyl-sn-glycerol 3-phosphate (14-methyl-pentadecanoyl, iso-C16)  (cytosol)
   Genes: WP_011546167.1 or BCEN2424_RS04295 or BCEN2424_RS06800

114. isohexadecanoyl-phosphatidate cytidylyltransferase, EC 2.7.7.41
   CTP + H+ + 1,2-diisohexadecanoyl-sn-glycerol 3-phosphate (14-methyl-pentadecanoyl, iso-C16) => CDP-1,2-diisohexadecanoylglycerol (14-methyl-pentadecanoyl, iso-C16) + Diphosphate  (cytosol)
   Genes: WP_006478495.1 or BCEN2424_RS06795 or BCEN2424_RS09995 or WP_011545154.1

115. isohexadecanoyl-CDPdiacylglycerolsn-glycerol-3-phosphate 3-phosphatidyltransferase, EC 2.7.8.5
   CDP-1,2-diisohexadecanoylglycerol (14-methyl-pentadecanoyl, iso-C16) + Glycerol 3-phosphate => CMP + H+ + Phosphatidylglycerophosphate (14-methylpentadecanoyl, iso-C16)  (cytosol)
   Genes: WP_011544951.1 or BCEN2424_RS20440 or BCEN2424_RS05685 or BCEN2424_RS06805

116. isohexadecanoyl-Phosphatidylglycerophosphate phosphohydrolase, EC 3.1.3.27
   H2O + Phosphatidylglycerophosphate (14-methylpentadecanoyl, iso-C16) => Phosphatidylglycerol (14-methylpentadecanoyl, iso-C16) + phosphate  (cytosol)
   Genes: BCEN2424_RS03125 or WP_011544552.1

117. isohexadecanoyl-CDPdiacylglycerol-serine O-phosphatidyltransferase, EC 2.7.8.8
   CDP-1,2-diisohexadecanoylglycerol (14-methyl-pentadecanoyl, iso-C16) + L-serine => CMP + H+ + Phosphatidylserine (14-methyl-pentadecanoyl, iso-C16)  (cytosol)
   Genes: WP_006478254.1 or BCEN2424_RS11300

118. isohexadecanoyl-phosphatidylserine decarboxylase, EC 4.1.1.65
   H+ + Phosphatidylserine (14-methyl-pentadecanoyl, iso-C16) => CO2 + Phosphatidylethanolamine (14-methyl-pentadecanoyl, iso-C16)  (cytosol)
   Genes: BCEN2424_RS32085 or BCEN2424_RS11305 or WP_041489682.1

119. isoheptadecanoyl-glycerol-3-phosphate O-acyltransferase, EC 2.3.1.15
   Glycerol 3-phosphate + fa11coa, Iso-C17:0 CoA Isoheptadecanoyl-CoA => 1-isoheptadecanoyl-sn-glycerol 3-phosphate (15-methyl-hexadecanoyl, iso-C17) + CoA  (cytosol)
   Genes: WP_011546049.1 or (BCEN2424_RS05565 and BCEN2424_RS12785)

120. isoheptadecanoyl-1-acylglycerol-3-phosphate O-acyltransferase, EC 2.3.1.51
   1-isoheptadecanoyl-sn-glycerol 3-phosphate (15-methyl-hexadecanoyl, iso-C17) + fa11coa, Iso-C17:0 CoA Isoheptadecanoyl-CoA => CoA + 1,2-diisoheptadecanoyl-sn-glycerol 3-phosphate (15-methyl-hexadecanoyl, iso-C17)  (cytosol)
   Genes: WP_011546167.1 or BCEN2424_RS04295 or BCEN2424_RS06800

121. isoheptadecanoyl-phosphatidate cytidylyltransferase, EC 2.7.7.41
   CTP + H+ + 1,2-diisoheptadecanoyl-sn-glycerol 3-phosphate (15-methyl-hexadecanoyl, iso-C17) => CDP-1,2-diisoheptadecanoylglycerol (15-methyl-hexadecanoyl, iso-C17) + Diphosphate  (cytosol)
   Genes: BCEN2424_RS09995 or WP_011545154.1 or WP_006478495.1 or BCEN2424_RS06795

122. isoheptadecanoyl-CDPdiacylglycerolsn-glycerol-3-phosphate 3-phosphatidyltransferase, EC 2.7.8.5
   CDP-1,2-diisoheptadecanoylglycerol (15-methyl-hexadecanoyl, iso-C17) + Glycerol 3-phosphate => CMP + H+ + Phosphatidylglycerophosphate (15-methyl-hexadecanoyl, iso-C17)  (cytosol)
   Genes: BCEN2424_RS05685 or BCEN2424_RS20440 or WP_011544951.1 or BCEN2424_RS06805

123. isoheptadecanoyl-Phosphatidylglycerophosphate phosphohydrolase, EC 3.1.3.27
   H2O + Phosphatidylglycerophosphate (15-methyl-hexadecanoyl, iso-C17) => Phosphatidylglycerol (15-methyl-hexadecanoyl, iso-C17) + phosphate  (cytosol)
   Genes: WP_011544552.1 or BCEN2424_RS03125

124. isoheptadecanoyl-CDPdiacylglycerol-serine O-phosphatidyltransferase, EC 2.7.8.8
   CDP-1,2-diisoheptadecanoylglycerol (15-methyl-hexadecanoyl, iso-C17) + L-serine => CMP + H+ + Phosphatidylserine (15-methyl-hexadecanoyl, iso-C17)  (cytosol)
   Genes: WP_006478254.1 or BCEN2424_RS11300

125. isoheptadecanoyl-phosphatidylserine decarboxylase, EC 4.1.1.65
   H+ + Phosphatidylserine (15-methyl-hexadecanoyl, iso-C17) => CO2 + Phosphatidylethanolamine (15-methyl-hexadecanoyl, iso-C17)  (cytosol)
   Genes: BCEN2424_RS11305 or WP_041489682.1 or BCEN2424_RS32085

126. Glycerol-3-Phosphate Dehydrogenase (NAD), EC 1.1.1.94
   Glycerol 3-phosphate + NAD+ <=> Dihydroxyacetone phosphate + H+ + NADH  (cytosol)
   Genes: BCEN2424_RS14265 or BCEN2424_RS14265

127. Alkaline Phosphatase, EC 3.1.3.1
   Dihydroxyacetone phosphate + H2O => glycerone + phosphate  (cytosol)
   Genes: WP_041489177.1 or BCEN2424_RS05980

128. dihydroxyacetone kinase, EC 2.7.1.29
   ATP + glycerone => ADP + Dihydroxyacetone phosphate + H+  (cytosol)
   Genes: BCEN2424_RS30385

129. glycerol-3-phosphate dehydrogenase (NADP), EC 1.1.1.94
   Glycerol 3-phosphate + NADP+ => Dihydroxyacetone phosphate + H+ + NADPH  (cytosol)
   Genes: BCEN2424_RS14265 or BCEN2424_RS14265

130. glycerol-3-phosphate dehydrogenase (ubiquinone-8), EC 1.1.99.5
   Glycerol 3-phosphate + Ubiquinone-8 => Dihydroxyacetone phosphate + Ubiquinol-8  (cytosol)
   Genes: BCEN2424_RS18010 or WP_011546146.1

131. glycerol-3-phosphate dehydrogenase (menaquinone-8), EC 1.1.99.5
   Glycerol 3-phosphate + Menaquinone 8 => Dihydroxyacetone phosphate + Menaquinol 8  (cytosol)
   Genes: BCEN2424_RS13395

132. glycerol-3-phosphate dehydrogenase (demethylmenaquinone-8), EC 1.1.99.5
   2-Demethylmenaquinone 8 + Glycerol 3-phosphate => 2-Demethylmenaquinol 8 + Dihydroxyacetone phosphate  (cytosol)
   Genes: BCEN2424_RS13395

133. glycerol 3 phosphate dehydrogenase FAD irreversible
   FAD + Glycerol 3-phosphate => Dihydroxyacetone phosphate + FADH2  (cytosol)
   Genes: BCEN2424_RS13395 or (BCEN2424_RS18010 or WP_011546146.1)

134. Phosphatidylserine syntase (n-C14:0), EC 2.7.8.8
   CDP-1,2-ditetradecanoylglycerol + L-serine => CMP + H+ + phosphatidylserine (ditetradecanoyl, n-C14:0)  (cytosol)
   Genes: BCEN2424_RS11300 or WP_006478254.1

135. Phosphatidylserine decarboxylase (n-C14:0), EC 4.1.1.65
   H+ + phosphatidylserine (ditetradecanoyl, n-C14:0) => CO2 + phosphatidylethanolamine (ditetradecanoyl, n-C14:0)  (cytosol)
   Genes: BCEN2424_RS32085 or BCEN2424_RS11305 or WP_041489682.1

136. N-Acyl-L-amino-acid amidohydrolase
   N-Acyl-L-amino acid + H2O <=> R total + H+ + L-2-Amino acid  (cytosol)
   Genes: WP_011549531.1

137. 1,2-Diacyl-3-beta-D-galactosyl-sn-glycerol acylhydrolase
   D-Galactosyldiacylglycerol + 2 H2O <=> Galactosylglycerol + 2 R total + 2 H+  (cytosol)
   Genes: WP_011548831.1

138. 6-carboxyhexanoate-CoA ligase, EC 6.2.1.14
   ATP + CoA + Pimelate => AMP + Pimeloyl-CoA + Diphosphate  (cytosol)

139. CTP:D-fructose-6-phosphate 1-phosphotransferase
   CTP + D-Fructose 6-phosphate <=> CDP + D-Fructose 1,6-bisphosphate + H+  (cytosol)
   Genes: BCEN2424_RS03745

140. diacylglycerol kinase (n-C12:0), EC 2.7.1.107
   1,2-Diacyl-sn-glycerol (didodecanoyl, n-C12:0) + ATP => ADP + H+ + 1,2-didodecanoyl-sn-glycerol 3-phosphate  (cytosol)
   Genes: BCEN2424_RS11355 or WP_011694219.1 or WP_011694335.1

141. diacylglycerol kinase (n-C14:0), EC 2.7.1.107
   1,2-Diacyl-sn-glycerol (ditetradecanoyl, n-C14:0) + ATP => ADP + H+ + 1,2-ditetradecanoyl-sn-glycerol 3-phosphate  (cytosol)
   Genes: WP_011694219.1 or WP_011694335.1 or BCEN2424_RS11355

142. diacylglycerol kinase (n-C14:1), EC 2.7.1.107
   1,2-Diacyl-sn-glycerol (ditetradec-7-enoyl, n-C14:1) + ATP => ADP + H+ + 1,2-ditetradec-7-enoyl-sn-glycerol 3-phosphate  (cytosol)
   Genes: WP_011694335.1 or WP_011694219.1 or BCEN2424_RS11355

143. diacylglycerol kinase (n-C16:0), EC 2.7.1.107
   1,2-Diacyl-sn-glycerol (dihexadecanoyl, n-C16:0) + ATP => ADP + H+ + 1,2-dihexadecanoyl-sn-glycerol 3-phosphate  (cytosol)
   Genes: BCEN2424_RS11355 or WP_011694335.1 or WP_011694219.1

144. diacylglycerol kinase (n-C16:1), EC 2.7.1.107
   1,2-Diacyl-sn-glycerol (dihexadec-9-enoyl, n-C16:1) + ATP => ADP + H+ + 1,2-dihexadec-9-enoyl-sn-glycerol 3-phosphate  (cytosol)
   Genes: WP_011694335.1 or WP_011694219.1 or BCEN2424_RS11355

145. diacylglycerol kinase (n-C18:0), EC 2.7.1.107
   1,2-Diacyl-sn-glycerol (dioctadecanoyl, n-C18:0) + ATP => ADP + H+ + 1,2-dioctadecanoyl-sn-glycerol 3-phosphate  (cytosol)
   Genes: BCEN2424_RS11355 or WP_011694335.1 or WP_011694219.1

146. diacylglycerol kinase (n-C18:1), EC 2.7.1.107
   1,2-Diacyl-sn-glycerol (dioctadec-11-enoyl, n-C18:1) + ATP => ADP + H+ + 1,2-dioctadec-11-enoyl-sn-glycerol 3-phosphate  (cytosol)
   Genes: BCEN2424_RS11355 or WP_011694219.1 or WP_011694335.1

147. Ethanolamine-Phosphate Cytidylyltransferase, EC 2.7.7.14
   (2-Aminoethyl)phosphonate + CTP + H+ => CMP-2-aminoethylphosphonate + Diphosphate  (cytosol)
   Genes: BCEN2424_RS11485

148. Glycerophosphodiester Phosphodiesterase (Glycerophosphocholine), EC 3.1.4.2, 3.1.4.46
   sn-Glycero-3-phosphocholine + H2O => Choline + Glycerol 3-phosphate + H+  (cytosol)
   Genes: WP_006477153.1 or WP_011547816.1 or BCEN2424_RS01985 or BCEN2424_RS21110

149. Choline dehydrogenase (NADP)
   Choline + NADP+ <=> betaine aldehyde + H+ + NADPH  (cytosol)
   Genes: WP_011694252.1 or WP_011546140.1 or WP_011546997.1 or BCEN2424_RS31080 or WP_011547835.1 or BCEN2424_RS21965 or WP_011545036.1 or WP_011549019.1 or WP_011547691.1 or WP_011545518.1 or BCEN2424_RS15505 or BCEN2424_RS19865 or WP_011545730.1 or BCEN2424_RS17060 or WP_011547460.1 or WP_011546824.1 or WP_011547847.1 or WP_011548054.1 or WP_011548376.1 or BCEN2424_RS17585

150. Phosphatidylcholine:Sterol O-Acyltransferase, EC 2.3.1.43
   cholesterol + Phosphatidylcholine => lysophosphatidylcholine + cholesterol ester  (cytosol)
   Genes: WP_011544666.1 or BCEN2424_RS14655 or WP_011546339.1

151. Lysolecithin 2,3-acylmutase
   2-Acyl-Sn-Glycero-3-Phosphocholine <=> lysophosphatidylcholine  (cytosol)
   Genes: WP_011545088.1 or BCEN2424_RS06450

152. Acetylcholinesterase, EC 3.1.1.7, 3.1.1.8
   acetylcholine + H2O => Acetate + Choline + H+  (cytosol)
   Genes: WP_011545507.1

153. anteisoheptadecanoyl-Diacylglycerol kinase, EC 2.7.1.107
   1,2-Dianteisoheptadecanoyl-sn-glycerol + ATP => ADP + H+ + 1,2-dianteisoheptadecanoyl-sn-glycerol 3-phosphate (14-methyl-hexadecanoyl, anteiso-C17)  (cytosol)
   Genes: WP_011694335.1 or WP_011694219.1 or BCEN2424_RS11355

154. anteisopentadecanoyl-Diacylglycerol kinase, EC 2.7.1.107
   1,2-Dianteisopentadecanoyl-sn-glycerol + ATP => ADP + H+ + 1,2-dianteisopentadecanoyl-sn-glycerol 3-phosphate (12-methyl-tetradecanoyl, anteiso-C15)  (cytosol)
   Genes: BCEN2424_RS11355 or WP_011694335.1 or WP_011694219.1

155. isoheptadecanoyl-Diacylglycerol kinase, EC 2.7.1.107
   1,2-Diisoheptadecanoyl-sn-glycerol + ATP => ADP + H+ + 1,2-diisoheptadecanoyl-sn-glycerol 3-phosphate (15-methyl-hexadecanoyl, iso-C17)  (cytosol)
   Genes: WP_011694335.1 or WP_011694219.1 or BCEN2424_RS11355

156. isohexadecanoyl-Diacylglycerol kinase, EC 2.7.1.107
   1,2-Diisohexadecanoyl-sn-glycerol + ATP => ADP + H+ + 1,2-diisohexadecanoyl-sn-glycerol 3-phosphate (14-methyl-pentadecanoyl, iso-C16)  (cytosol)
   Genes: WP_011694335.1 or WP_011694219.1 or BCEN2424_RS11355

157. isopentadecanoyl-Diacylglycerol kinase, EC 2.7.1.107
   1,2-Diisopentadecanoyl-sn-glycerol + ATP => ADP + H+ + 1,2-diisopentadecanoyl-sn-glycerol 3-phosphate (13-methyl-tetradecanoyl, iso-C15)  (cytosol)
   Genes: BCEN2424_RS11355 or WP_011694219.1 or WP_011694335.1

158. isotetradecanoyl-Diacylglycerol kinase, EC 2.7.1.107
   1,2-Diisotetradecanoyl-sn-glycerol + ATP => ADP + H+ + 1,2-diisotetradecanoyl-sn-glycerol 3-phosphate (12-methyl-tridecanoyl, iso-C14)  (cytosol)
   Genes: BCEN2424_RS11355 or WP_011694219.1 or WP_011694335.1

159. Lysophospholipase L1 (2-acylglycerophosphoethanolamine, n-C12:0), EC 3.1.1.5
   1-Acyl-sn-glycero-3-phosphoethanolamine (n-C12:0) + H2O => laurate + sn-Glycero-3-phosphoethanolamine + H+  (cytosol)
   Genes: BCEN2424_RS05255

160. Glycerophosphodiester phosphodiesterase (Glycerophosphoethanolamine), EC 3.1.4.46
   sn-Glycero-3-phosphoethanolamine + H2O => Ethanolamine + Glycerol 3-phosphate + H+  (cytosol)
   Genes: WP_006477153.1 or BCEN2424_RS21110 or BCEN2424_RS01985 or WP_011547816.1

161. Lysophospholipase L1 (2-acylglycerophosphoethanolamine, n-C14:0), EC 3.1.1.5
   1-Acyl-sn-glycero-3-phosphoethanolamine (n-C14:0) + H2O => sn-Glycero-3-phosphoethanolamine + H+ + tetradecanoate (n-C14:0)  (cytosol)
   Genes: BCEN2424_RS05255

162. Lysophospholipase L1 (2-acylglycerophosphoethanolamine, n-C14:1), EC 3.1.1.5
   1-Acyl-sn-glycero-3-phosphoethanolamine (n-C14:1) + H2O => sn-Glycero-3-phosphoethanolamine + H+ + tetradecenoate (n-C14:1)  (cytosol)
   Genes: BCEN2424_RS05255

163. Lysophospholipase L1 (2-acylglycerophosphoethanolamine, n-C16:0), EC 3.1.1.5
   1-Acyl-sn-glycero-3-phosphoethanolamine (n-C16:0) + H2O => sn-Glycero-3-phosphoethanolamine + H+ + Hexadecanoate (n-C16:0)  (cytosol)
   Genes: BCEN2424_RS05255

164. Lysophospholipase L1 (2-acylglycerophosphoethanolamine, n-C16:1), EC 3.1.1.5
   1-Acyl-sn-glycero-3-phosphoethanolamine (n-C16:1) + H2O => sn-Glycero-3-phosphoethanolamine + H+ + Hexadecenoate (n-C16:1)  (cytosol)
   Genes: BCEN2424_RS05255

165. Lysophospholipase L1 (2-acylglycerophosphoethanolamine, n-C18:0), EC 3.1.1.5
   1-Acyl-sn-glycero-3-phosphoethanolamine (n-C18:0) + H2O => sn-Glycero-3-phosphoethanolamine + H+ + octadecanoate (n-C18:0)  (cytosol)
   Genes: BCEN2424_RS05255

166. Lysophospholipase L1 (2-acylglycerophosphoethanolamine, n-C18:1), EC 3.1.1.5
   1-Acyl-sn-glycero-3-phosphoethanolamine (n-C18:1) + H2O => sn-Glycero-3-phosphoethanolamine + H+ + octadecenoate (n-C18:1)  (cytosol)
   Genes: BCEN2424_RS05255

167. Lysophospholipase L1 (2-acylglycerophosphoglycerol, n-C12:0), EC 3.1.1.5
   1-Acyl-sn-glycero-3-phosphoglycerol (n-C12:0) + H2O => laurate + Glycerophosphoglycerol + H+  (cytosol)
   Genes: BCEN2424_RS05255

168. Glycerophosphodiester phosphodiesterase (Glycerophosphoglycerol), EC 3.1.4.46
   Glycerophosphoglycerol + H2O => Glycerol 3-phosphate + Glycerol + H+  (cytosol)
   Genes: BCEN2424_RS21110 or BCEN2424_RS01985 or WP_011547816.1 or WP_006477153.1

169. Lysophospholipase L1 (2-acylglycerophosphoglycerol, n-C14:0), EC 3.1.1.5
   1-Acyl-sn-glycero-3-phosphoglycerol (n-C14:0) + H2O => Glycerophosphoglycerol + H+ + tetradecanoate (n-C14:0)  (cytosol)
   Genes: BCEN2424_RS05255

170. Lysophospholipase L1 (2-acylglycerophosphoglycerol, n-C14:1), EC 3.1.1.5
   1-Acyl-sn-glycero-3-phosphoglycerol (n-C14:1) + H2O => Glycerophosphoglycerol + H+ + tetradecenoate (n-C14:1)  (cytosol)
   Genes: BCEN2424_RS05255

171. Lysophospholipase L1 (2-acylglycerophosphoglycerol, n-C16:0), EC 3.1.1.5
   1-Acyl-sn-glycero-3-phosphoglycerol (n-C16:0) + H2O => Glycerophosphoglycerol + H+ + Hexadecanoate (n-C16:0)  (cytosol)
   Genes: BCEN2424_RS05255

172. Lysophospholipase L1 (2-acylglycerophosphoglycerol, n-C16:1), EC 3.1.1.5
   1-Acyl-sn-glycero-3-phosphoglycerol (n-C16:1) + H2O => Glycerophosphoglycerol + H+ + Hexadecenoate (n-C16:1)  (cytosol)
   Genes: BCEN2424_RS05255

173. Lysophospholipase L1 (2-acylglycerophosphoglycerol, n-C18:0), EC 3.1.1.5
   1-Acyl-sn-glycero-3-phosphoglycerol (n-C18:0) + H2O => Glycerophosphoglycerol + H+ + octadecanoate (n-C18:0)  (cytosol)
   Genes: BCEN2424_RS05255

174. Lysophospholipase L1 (2-acylglycerophosphoglycerol, n-C18:1), EC 3.1.1.5
   1-Acyl-sn-glycero-3-phosphoglycerol (n-C18:1) + H2O => Glycerophosphoglycerol + H+ + octadecenoate (n-C18:1)  (cytosol)
   Genes: BCEN2424_RS05255

175. Lysophospholipase L2 (2-acylglycerophosphotidate, n-C12:0), EC 3.1.1.5
   2-dodecanoyl-sn-glycerol 3-phosphate + H2O => laurate + Glycerol 3-phosphate + 2 H+  (cytosol)
   Genes: BCEN2424_RS05255

176. Lysophospholipase L2 (2-acylglycerophosphotidate, n-C14:0), EC 3.1.1.5
   2-tetradecanoyl-sn-glycerol 3-phosphate + H2O => Glycerol 3-phosphate + 2 H+ + tetradecanoate (n-C14:0)  (cytosol)
   Genes: BCEN2424_RS05255

177. Lysophospholipase L2 (2-acylglycerophosphotidate, n-C14:1), EC 3.1.1.5
   2-tetradec-7-enoyl-sn-glycerol 3-phosphate + H2O => Glycerol 3-phosphate + 2 H+ + tetradecenoate (n-C14:1)  (cytosol)
   Genes: BCEN2424_RS05255

178. Lysophospholipase L2 (2-acylglycerophosphotidate, n-C16:0), EC 3.1.1.5
   2-hexadecanoyl-sn-glycerol 3-phosphate + H2O => Glycerol 3-phosphate + 2 H+ + Hexadecanoate (n-C16:0)  (cytosol)
   Genes: BCEN2424_RS05255

179. Lysophospholipase L2 (2-acylglycerophosphotidate, n-C16:1), EC 3.1.1.5
   2-hexadec-9-enoyl-sn-glycerol 3-phosphate + H2O => Glycerol 3-phosphate + 2 H+ + Hexadecenoate (n-C16:1)  (cytosol)
   Genes: BCEN2424_RS05255

180. Lysophospholipase L2 (2-acylglycerophosphotidate, n-C18:0), EC 3.1.1.5
   2-octadecanoyl-sn-glycerol 3-phosphate + H2O => Glycerol 3-phosphate + 2 H+ + octadecanoate (n-C18:0)  (cytosol)
   Genes: BCEN2424_RS05255

181. Lysophospholipase L2 (2-acylglycerophosphotidate, n-C18:1), EC 3.1.1.5
   2-octadec-11-enoyl-sn-glycerol 3-phosphate + H2O => Glycerol 3-phosphate + 2 H+ + octadecenoate (n-C18:1)  (cytosol)
   Genes: BCEN2424_RS05255

182. Lysophospholipase L2 (2-acylglycerophosphoethanolamine, n-C12:0), EC 3.1.1.5
   2-Acyl-sn-glycero-3-phosphoethanolamine (n-C12:0) + H2O => laurate + sn-Glycero-3-phosphoethanolamine + H+  (cytosol)
   Genes: BCEN2424_RS05255

183. Lysophospholipase L2 (2-acylglycerophosphoethanolamine, n-C14:0), EC 3.1.1.5
   2-Acyl-sn-glycero-3-phosphoethanolamine (n-C14:0) + H2O => sn-Glycero-3-phosphoethanolamine + H+ + tetradecanoate (n-C14:0)  (cytosol)
   Genes: BCEN2424_RS05255

184. Lysophospholipase L2 (2-acylglycerophosphoethanolamine, n-C14:1), EC 3.1.1.5
   2-Acyl-sn-glycero-3-phosphoethanolamine (n-C14:1) + H2O => sn-Glycero-3-phosphoethanolamine + H+ + tetradecenoate (n-C14:1)  (cytosol)
   Genes: BCEN2424_RS05255

185. Lysophospholipase L2 (2-acylglycerophosphoethanolamine, n-C16:0), EC 3.1.1.5
   2-Acyl-sn-glycero-3-phosphoethanolamine (n-C16:0) + H2O => sn-Glycero-3-phosphoethanolamine + H+ + Hexadecanoate (n-C16:0)  (cytosol)
   Genes: BCEN2424_RS05255

186. Lysophospholipase L2 (2-acylglycerophosphoethanolamine, n-C16:1), EC 3.1.1.5
   2-Acyl-sn-glycero-3-phosphoethanolamine (n-C16:1) + H2O => sn-Glycero-3-phosphoethanolamine + H+ + Hexadecenoate (n-C16:1)  (cytosol)
   Genes: BCEN2424_RS05255

187. Lysophospholipase L2 (2-acylglycerophosphoethanolamine, n-C18:0), EC 3.1.1.5
   2-Acyl-sn-glycero-3-phosphoethanolamine (n-C18:0) + H2O => sn-Glycero-3-phosphoethanolamine + H+ + octadecanoate (n-C18:0)  (cytosol)
   Genes: BCEN2424_RS05255

188. Lysophospholipase L2 (2-acylglycerophosphoethanolamine, n-C18:1), EC 3.1.1.5
   2-Acyl-sn-glycero-3-phosphoethanolamine (n-C18:1) + H2O => sn-Glycero-3-phosphoethanolamine + H+ + octadecenoate (n-C18:1)  (cytosol)
   Genes: BCEN2424_RS05255

189. Lysophospholipase L2 (2-acylglycerophosphoglycerol, n-C12:0), EC 3.1.1.5
   2-Acyl-sn-glycero-3-phosphoglycerol (n-C12:0) + H2O => laurate + Glycerophosphoglycerol + H+  (cytosol)
   Genes: BCEN2424_RS05255

190. Lysophospholipase L2 (2-acylglycerophosphoglycerol, n-C14:0), EC 3.1.1.5
   2-Acyl-sn-glycero-3-phosphoglycerol (n-C14:0) + H2O => Glycerophosphoglycerol + H+ + tetradecanoate (n-C14:0)  (cytosol)
   Genes: BCEN2424_RS05255

191. Lysophospholipase L2 (2-acylglycerophosphoglycerol, n-C14:1), EC 3.1.1.5
   2-Acyl-sn-glycero-3-phosphoglycerol (n-C14:1) + H2O => Glycerophosphoglycerol + H+ + tetradecenoate (n-C14:1)  (cytosol)
   Genes: BCEN2424_RS05255

192. Lysophospholipase L2 (2-acylglycerophosphoglycerol, n-C16:0), EC 3.1.1.5
   2-Acyl-sn-glycero-3-phosphoglycerol (n-C16:0) + H2O => Glycerophosphoglycerol + H+ + Hexadecanoate (n-C16:0)  (cytosol)
   Genes: BCEN2424_RS05255

193. Lysophospholipase L2 (2-acylglycerophosphoglycerol, n-C16:1), EC 3.1.1.5
   2-Acyl-sn-glycero-3-phosphoglycerol (n-C16:1) + H2O => Glycerophosphoglycerol + H+ + Hexadecenoate (n-C16:1)  (cytosol)
   Genes: BCEN2424_RS05255

194. Lysophospholipase L2 (2-acylglycerophosphoglycerol, n-C18:0), EC 3.1.1.5
   2-Acyl-sn-glycero-3-phosphoglycerol (n-C18:0) + H2O => Glycerophosphoglycerol + H+ + octadecanoate (n-C18:0)  (cytosol)
   Genes: BCEN2424_RS05255

195. Lysophospholipase L2 (2-acylglycerophosphoglycerol, n-C18:1), EC 3.1.1.5
   2-Acyl-sn-glycero-3-phosphoglycerol (n-C18:1) + H2O => Glycerophosphoglycerol + H+ + octadecenoate (n-C18:1)  (cytosol)
   Genes: BCEN2424_RS05255

196. CTP:N-methylethanolamine-phosphate cytidylyltransferase
   N-methylethanolaminium phosphate(1-) + CTP + H+ <=> CDP-N-methylethanolamine + Diphosphate  (cytosol)
   Genes: WP_011549596.1 or BCEN2424_RS09640

197. Serine-phosphoethanolamine ethanolaminephosphohydrolase
   H2O + Serine phosphoethanolamine <=> O-phosphonatoethanaminium(1-) + H+ + L-serine  (cytosol)
   Genes: BCEN2424_RS29280 or BCEN2424_RS06120

198. Phosphoethanolamine Cytidyltransferase, EC 2.7.7.14
   CTP + O-phosphonatoethanaminium(1-) + H+ => CDP-ethanolamine(1-) + Diphosphate  (cytosol)
   Genes: BCEN2424_RS11485

199. Alkyl Acylglycerol Phosphoethanolamine Transferase
   1-alkyl 2-acylglycerol + CDP-ethanolamine(1-) + H+ => 1-alkyl 2-acylglycerol 3-phosphoethanolamine + CMP + H2O  (cytosol)
   Genes: BCEN2424_RS02775 or mraY

Subsystem: Glycerophospholipid metabolism